Cardiolipin Biosynthesis CL(i-13:0/a-17:0/i-19:0/i-16:0)[rac] (SMP0421287)

Organism: Mus musculus
Category: Metabolite Pathway / Metabolic

Description
Cardiolipin (CL) is an important component of the inner mitochondrial membrane where it constitutes about 20% of the total lipid composition. It is essential for the optimal function of numerous enzymes that are involved in mitochondrial energy metabolism (Wikipedia). Cardiolipin biosynthesis occurs mainly in the mitochondria, but there also exists an alternative synthesis route for CDP-diacylglycerol that takes place in the endoplasmic reticulum. This second route may supplement this pathway. All membrane-localized enzymes are coloured dark green in the image. First, dihydroxyacetone phosphate (or glycerone phosphate) from glycolysis is used by the cytosolic enzyme glycerol-3-phosphate dehydrogenase [NAD(+)] to synthesize sn-glycerol 3-phosphate. Second, the mitochondrial outer membrane enzyme glycerol-3-phosphate acyltransferase esterifies an acyl-group to the sn-1 position of sn-glycerol 3-phosphate to form 1-acyl-sn-glycerol 3-phosphate (lysophosphatidic acid or LPA). Third, the enzyme 1-acyl-sn-glycerol-3-phosphate acyltransferase converts LPA into phosphatidic acid (PA or 1,2-diacyl-sn-glycerol 3-phosphate) by esterifying an acyl-group to the sn-2 position of the glycerol backbone. PA is then transferred to the inner mitochondrial membrane to continue cardiolipin synthesis. Fourth, magnesium-dependent phosphatidate cytidylyltransferase catalyzes the conversion of PA into CDP-diacylglycerol. Fifth, CDP-diacylglycerol--glycerol-3-phosphate 3-phosphatidyltransferase synthesizes phosphatidylglycerophosphate (PGP). Sixth, phosphatidylglycerophosphatase and protein-tyrosine phosphatase dephosphorylates PGP to form phosphatidylglycerol (PG). Last, cardiolipin synthase catalyzes the synthesis of cardiolipin by transferring a phosphatidyl group from a second CDP-diacylglycerol to PG. It requires a divalent metal cation cofactor.

Reactions among these elements
1. Dihydroxyacetone phosphate + NADH => Glycerol 3-phosphate + NAD; catalysed by Glycerol-3-phosphate dehydrogenase [NAD(+)], cytoplasmic (Gpd1)
2. Isotridecanoyl-CoA + Glycerol 3-phosphate => Coenzyme A + LysoPA(i-13:0/0:0); catalysed by Glycerol-3-phosphate acyltransferase
3. LysoPA(i-13:0/0:0) + Anteisoheptadecanoyl-CoA => PA(i-13:0/a-17:0) + Coenzyme A; catalysed by 1-Acyl-sn-glycerol-3-phosphate acyltransferase epsilon
4. Cytidine triphosphate + PA(i-13:0/a-17:0) => Pyrophosphate + CDP-DG(i-13:0/a-17:0); catalysed by Phosphatidate cytidylyltransferase 2
5. CDP-DG(i-13:0/a-17:0) + Glycerol 3-phosphate => PGP(i-13:0/a-17:0) + Cytidine monophosphate; catalysed by CDP-diacylglycerol--glycerol-3-phosphate 3-phosphatidyltransferase, mitochondrial

Proteins
Glycerol-3-phosphate dehydrogenase [NAD(+)], cytoplasmic (Gpd1, P13707); Glycerol-3-phosphate dehydrogenase [NAD(+)], cytoplasmic (Gpd1, Q5DTS5); 1-Acyl-sn-glycerol-3-phosphate acyltransferase epsilon (Agpat5, Q9D1E8); 1-acyl-sn-glycerol-3-phosphate acyltransferase epsilon (Agpat5, Q8CGN6); Phosphatidate cytidylyltransferase 2 (Cds2, Q99L43); Phosphatidate cytidylyltransferase 2 (Cds2, Q6NSU1); CDP-diacylglycerol--glycerol-3-phosphate 3-phosphatidyltransferase, mitochondrial (Pgs1, Q8BHF7); CDP-diacylglycerol--glycerol-3-phosphate 3-phosphatidyltransferase, mitochondrial (Pgs1, Q8R4R7); Phosphatidylglycerophosphatase and protein-tyrosine phosphatase 1 (Ptpmt1, Q66GT5); Phosphatidylglycerophosphatase and protein-tyrosine phosphatase 1 (Ptpmt1, Q9D622); Glycerol-3-phosphate acyltransferase; Cardiolipin synthase

Genes in the diagram
Gpam, Crls1

Metabolites
Anteisoheptadecanoyl-CoA; CDP-DG(i-13:0/a-17:0); CDP-DG(i-19:0/i-16:0); Coenzyme A; Cytidine monophosphate; Cytidine triphosphate; Dihydroxyacetone phosphate; Glycerol 3-phosphate; Hydrogen Ion; Isotridecanoyl-CoA; LysoPA(i-13:0/0:0); NAD; NADH; PA(i-13:0/a-17:0); PG(16:0/16:0); PGP(i-13:0/a-17:0); Phosphate; Pyrophosphate; Water

References
PMID 3027100, PMID 3755721, PMID 3015943, PMID 1721057, PMID 16682971, PMID 16141072